combined_model_with_databases_subs (diCenzo-Lab/011_2023_Soybean_FBA): Ascorbate and aldarate metabolism rn00480 Glutathione metabolism rn01100 Metabolic pathways
Organism: an organism or community that the file does not name
6 reactions and 32 genes.

- Shoot_MNXM250 + 2 Shoot_MNXM57 => Shoot_MNXM129 + Shoot_MNXM151 + Shoot_MNXM1 in the cytosol. Shoot R 1.8.5.1-RXN c, encoded by Shoot_GN7V-48942 or Shoot_GN7V-52337 or Shoot_GN7V-63623 or Shoot_GN7V-64803 or Shoot_GN7V-65178 or Shoot_GN7V-65483 or Shoot_GN7V-65850 or Shoot_GN7V-65899 or Shoot_GN7V-66048 or Shoot_GN7V-66098 or Shoot_GN7V-66117 or Shoot_GN7V-66372 or Shoot_GN7V-66404 or Shoot_GN7V-66953 or Shoot_GN7V-67173 or Shoot_GN7V-63573.
- Shoot_MNXM250 + 2 Shoot_MNXM57 => Shoot_MNXM129 + Shoot_MNXM151 + Shoot_MNXM1 in the compartment p. Shoot R 1.8.5.1-RXN p, encoded by Shoot_GN7V-48942 or Shoot_GN7V-52337 or Shoot_GN7V-63623 or Shoot_GN7V-64803 or Shoot_GN7V-65178 or Shoot_GN7V-65483 or Shoot_GN7V-65850 or Shoot_GN7V-65899 or Shoot_GN7V-66048 or Shoot_GN7V-66098 or Shoot_GN7V-66117 or Shoot_GN7V-66372 or Shoot_GN7V-66404 or Shoot_GN7V-66953 or Shoot_GN7V-67173 or Shoot_GN7V-63573.
- Shoot_MNXM250 + 2 Shoot_MNXM57 => Shoot_MNXM129 + Shoot_MNXM151 + Shoot_MNXM1 in the compartment x. Shoot R 1.8.5.1-RXN x, encoded by Shoot_GN7V-48942 or Shoot_GN7V-52337 or Shoot_GN7V-63623 or Shoot_GN7V-64803 or Shoot_GN7V-65178 or Shoot_GN7V-65483 or Shoot_GN7V-65850 or Shoot_GN7V-65899 or Shoot_GN7V-66048 or Shoot_GN7V-66098 or Shoot_GN7V-66117 or Shoot_GN7V-66372 or Shoot_GN7V-66404 or Shoot_GN7V-66953 or Shoot_GN7V-67173 or Shoot_GN7V-63573.
- Root_MNXM250 + 2 Root_MNXM57 => Root_MNXM129 + Root_MNXM151 + Root_MNXM1 in the cytosol. Root R 1.8.5.1-RXN c, encoded by Root_GN7V-48942 or Root_GN7V-52337 or Root_GN7V-63623 or Root_GN7V-64803 or Root_GN7V-65178 or Root_GN7V-65483 or Root_GN7V-65850 or Root_GN7V-65899 or Root_GN7V-66048 or Root_GN7V-66098 or Root_GN7V-66117 or Root_GN7V-66372 or Root_GN7V-66404 or Root_GN7V-66953 or Root_GN7V-67173 or Root_GN7V-63573.
- Root_MNXM250 + 2 Root_MNXM57 => Root_MNXM129 + Root_MNXM151 + Root_MNXM1 in the compartment p. Root R 1.8.5.1-RXN p, encoded by Root_GN7V-48942 or Root_GN7V-52337 or Root_GN7V-63623 or Root_GN7V-64803 or Root_GN7V-65178 or Root_GN7V-65483 or Root_GN7V-65850 or Root_GN7V-65899 or Root_GN7V-66048 or Root_GN7V-66098 or Root_GN7V-66117 or Root_GN7V-66372 or Root_GN7V-66404 or Root_GN7V-66953 or Root_GN7V-67173 or Root_GN7V-63573.
- Root_MNXM250 + 2 Root_MNXM57 => Root_MNXM129 + Root_MNXM151 + Root_MNXM1 in the compartment x. Root R 1.8.5.1-RXN x, encoded by Root_GN7V-48942 or Root_GN7V-52337 or Root_GN7V-63623 or Root_GN7V-64803 or Root_GN7V-65178 or Root_GN7V-65483 or Root_GN7V-65850 or Root_GN7V-65899 or Root_GN7V-66048 or Root_GN7V-66098 or Root_GN7V-66117 or Root_GN7V-66372 or Root_GN7V-66404 or Root_GN7V-66953 or Root_GN7V-67173 or Root_GN7V-63573.